Steroid degradation in Dichelobacter nodosus (strain VCS1703A)
Subsystem of Path2Models BMID000000140863, a genome-scale metabolic model of Dichelobacter nodosus (strain VCS1703A). It holds 6 reactions.
The model assigns no subsystems; reactions are grouped by the KEGG pathway of their KEGG reaction, so a group may be only a fragment of its pathway. Arrows are two-way because the pipeline did not curate directions.

1. 4,5:9,10-diseco-3-hydroxy-5,9,17-trioxoandrosta-1(10),2-diene-4-oate hydrolase ( (2Z,4Z)-2-hydroxyhexa-2,4-dienoate-forming), EC 3.7.1.17
   H2O + 3-Hydroxy-5,9,17-trioxo-4,5:9,10-disecoandrosta-1(10),2-dien-4-oate ⇌ H(+) + 2-Hydroxy-cis-hex-2,4-dienoate + 9,17-dioxo-1,2,3,4,10,19-hexanorandrostan-5-oate  (intracellular)

2. 3,4-Dihydroxy-9,10-secoandrosta-1,3,5(10)-triene-9,17-dione:oxygen 4,5-oxidoreductase (decyclizing), EC 1.13.11.25
   H(+) + 3-Hydroxy-5,9,17-trioxo-4,5:9,10-disecoandrosta-1(10),2-dien-4-oate ⇌ 3,4-dihydroxy-9,10-secoandrosta-1,3,5(10)-triene-9,17-dione + dioxygen  (intracellular)

3. 3-hydroxy-9,10-secoandrosta-1,3,5(10)-triene-9,17-dione,FMNH2:oxygen oxidoreductase, EC 1.14.14.12
   H(+) + H2O + 3,4-dihydroxy-9,10-secoandrosta-1,3,5(10)-triene-9,17-dione + flavin mononucleotide ⇌ FMNH2 + dioxygen + 3-hydroxy-9,10-secoandrosta-1,3,5(10)-triene-9,17-dione  (intracellular)

4. R09885
   3-hydroxy-9,10-secoandrosta-1,3,5(10)-triene-9,17-dione ⇌ 9alpha-hydroxyandrosta-1,4-diene-3,17-dione  (intracellular)

5. androsta-1,4-diene-3,17-dione,NADH:oxygen oxidoreductase (9alpha-hydroxylating), EC 1.14.13.142
   H2O + 9alpha-hydroxyandrosta-1,4-diene-3,17-dione + NAD(+) ⇌ H(+) + NADH(2-) + androsta-1,4-diene-3,17-dione + dioxygen  (intracellular)

6. androstenedione:acceptor Delta1-oxidoreductase, EC 1.3.99.4
   androstenedione + an oxidized electron acceptor ⇌ AH2 + androsta-1,4-diene-3,17-dione  (intracellular)